NT5009 (franciscozorrilla/melanie_screen_GEMs): Aromatic Acid Breakdown
Organism: an organism or community that the file does not name
3 reactions and 2 genes.
The model file names no subsystems; reactions are grouped by the subsystem or pathway that their identifiers have in BiGG, VMH, KEGG or MetaCyc, so a group may be only a fragment of its pathway.

- H+ [periplasm] + 3 Hydroxyphenylacetic acid [periplasm] => H+ [cytosol] + 3 Hydroxyphenylacetic acid [cytosol]. HPA permease, encoded by CP001107_1_3174.
- H+ + NADH + O2 + 3 Hydroxyphenylacetic acid => H2O + NAD+ + 3-4-Dihydroxyphenylacetate in the cytosol. HPA monooxygenase (EC 1.14.14.9), no gene assigned.
- Phenylacetic acid [extracellular space] <=> Phenylacetic acid [periplasm]. Phenylacetic acid transport via outer membrane porin, encoded by CP001107_1_2556.

Genes: CP001107_1_3174, CP001107_1_2556